One subsystem of 2702.445 (emmamglass/bacterialvaginosis_interactions), a genome-scale metabolic model of Gardnerella vaginalis: 11 reactions and 18 genes.
The model file names no subsystems; reactions are grouped by the subsystem or pathway that their identifiers have in BiGG, VMH, KEGG or MetaCyc, so a group may be only a fragment of its pathway.
The model names genes by KEGG entries, such as gvg:HMPREF0421_21326. These are probably homologs, not this organism's own genes.

1. 6-phosphoglucose dehydrogenase, EC 1.1.1.49
   beta-D-Glucose 6-phosphate + NADP ⇌ NADPH + H+ + 6-phospho-D-glucono-1-5-lactone  (cytosol)
   Genes: gvg:HMPREF0421_21326 or gva:HMPREF0424_0185

2. 6-Phosphogluconolactonase, EC 3.1.1.31
   6-phospho-D-glucono-1-5-lactone + H2O ⇌ 6-Phospho-D-gluconate + H+  (cytosol)
   Genes: gvg:HMPREF0421_21328 or gva:HMPREF0424_0183

3. Phosphogluconate Dehydrogenase (Decarboxylating), EC 1.1.1.351, 1.1.1.44
   NADP + 6-Phospho-D-gluconate ⇌ NADPH + CO2 + D-Ribulose5-phosphate  (cytosol)
   Genes: gvh:HMPREF9231_0192 or gva:HMPREF0424_0180 or snu:SPNA45_01674

4. Erythrose-4-Phosphate Epimerase, EC 5.1.3.1
   D-Ribulose5-phosphate ⇌ D-Xylulose5-phosphate  (cytosol)
   Genes: gvh:HMPREF9231_0758

5. Transketolase, EC 2.2.1.1
   D-Xylulose5-phosphate + alpha-D-Ribose 5-phosphate ⇌ Glyceraldehyde3-phosphate + Sedoheptulose7-phosphate  (cytosol)
   Genes: gvg:HMPREF0421_20791 or apv:Apar_0129

6. D-Fructose 6-phosphate:D-glyceraldehyde-3-phosphate glycolaldehyde transferase, EC 2.2.1.1
   D-Xylulose5-phosphate + D-Erythrose4-phosphate ⇌ Glyceraldehyde3-phosphate + 6-O-phosphonato-beta-D-fructofuranose  (cytosol)
   Genes: gvg:HMPREF0421_20791 or apv:Apar_0129

7. 5-phosphoribose isomerase, EC 5.3.1.6
   ribose-5-phosphate ⇌ D-Ribulose5-phosphate  (cytosol)
   Genes: gvh:HMPREF9231_1170

8. Phosphoglucomutase, EC 5.4.2.2, 5.4.2.7
   Ribose 1-phosphate ⇌ alpha-D-Ribose 5-phosphate  (cytosol)
   Genes: stur:STURON_00823 or gvg:HMPREF0421_20388

9. Ribokinase, EC 2.7.1.15
   ATP + D-Ribose ⇌ ADP + H+ + ribose-5-phosphate  (cytosol)
   Genes: acac:EYQ97_09265 or hbo:Hbor_09670 or gvh:HMPREF9231_0377

10. 5-phosphoribose pyrophosphorylase, EC 2.7.6.1
   ATP + ribose-5-phosphate ⇌ AMP + H+ + PRPP  (cytosol)
   Genes: gvh:HMPREF9231_0378 or gvh:HMPREF9231_0708

11. Deoxyribokinase, EC 2.7.1.15
   deoxyribose-5-phosphate + ADP + H+ ⇌ Thyminose + ATP  (cytosol)
   Genes: acac:EYQ97_09265 or hbo:Hbor_09670 or gvh:HMPREF9231_0377

Subsystem: Pentose phosphate pathway